One subsystem of Achromobacter xylosoxidans GCA_001707475.1 (cristalzucsd/Achromobacter_xylosoxidans), a genome-scale metabolic model of Achromobacter xylosoxidans: 272 reactions and 229 genes (part 1 of 2).
The model file names no subsystems; reactions are grouped by the subsystem or pathway that their identifiers have in BiGG, VMH, KEGG or MetaCyc, so a group may be only a fragment of its pathway.

reaction | equation | compartment | EC | gene rule | PMID
Sucrose transport via PEP:Pyr  (periplasm) | Phosphoenolpyruvate [cytoplasm] + Sucrose [periplasm] -> Pyruvate [cytoplasm] + Sucrose 6-phosphate [cytoplasm] | several | - | G_ODA08389__46__1 | -
Pyruvate reversible transport via proton symport (periplasm) | Pyruvate [periplasm] + H+ [periplasm] <-> H+ [cytoplasm] + Pyruvate [cytoplasm] | several | - | - | -
Taurine transport via ABC system (periplasm) | ATP [cytoplasm] + H2O [cytoplasm] + Taurine [periplasm] -> H+ [cytoplasm] + ADP [cytoplasm] + Phosphate [cytoplasm] + Taurine [cytoplasm] | several | 3.6.3.36 | G_OCZ86081__46__1 or G_OCZ86083__46__1 or G_OCZ96004__46__1 or G_OCZ97313__46__1 or G_OCZ97312__46__1 | -
2-oxoglutarate reversible transport via symport (periplasm) | H+ [periplasm] + 2-Oxoglutarate [periplasm] <-> 2-Oxoglutarate [cytoplasm] + H+ [cytoplasm] | several | - | G_ODA05827__46__1 or G_ODA05827__46__1 or G_OCZ81145__46__1 | -
Trehalose transport via PEP:Pyr PTS (periplasm) | Phosphoenolpyruvate [cytoplasm] + Trehalose [periplasm] -> Alpha,alpha'-Trehalose 6-phosphate [cytoplasm] + Pyruvate [cytoplasm] | several | 2.7.1.69 | G_OCZ79337__46__1 | -
L-valine transport via ABC system (periplasm) | L-Valine [periplasm] + ATP [cytoplasm] + H2O [cytoplasm] -> H+ [cytoplasm] + ADP [cytoplasm] + Phosphate [cytoplasm] + L-Valine [cytoplasm] | several | - | (G_OCZ99909__46__1 or G_ODA10831__46__1 or G_ODA10831__46__1 or G_ODA10918__46__1 or G_ODA05762__46__1 or G_OCZ92135__46__1 or G_OCZ69613__46__1) and (G_ODA10832__46__1 or G_ODA10903__46__1 or G_ODA05763__46__1 or G_ODA00317__46__1 or G_OCZ92136__46__1 or G_OCZ69612__46__1) and (G_ODA10833__46__1 or G_ODA05764__46__1 or G_OCZ92137__46__1) and (G_ODA10834__46__1 or G_ODA05765__46__1 or G_OCZ92138__46__1) and (G_ODA10835__46__1 or G_ODA10844__46__1) | -
Acetoacetate transport via proton symport  (periplasm) | H+ [periplasm] + Acetoacetate [periplasm] <-> H+ [cytoplasm] + Acetoacetate [cytoplasm] | several | - | G_OCZ92119__46__1 | -
N-acetyl-D-mannosamine transport via PTS  (periplasm) | Phosphoenolpyruvate [cytoplasm] + N-Acetyl-D-mannosamine [periplasm] -> N-Acetyl-D-mannosamine 6-phosphate [cytoplasm] + Pyruvate [cytoplasm] | several | - | - | -
Na+/Acetate symport (periplasm) | Sodium [periplasm] + Acetate [periplasm] -> Acetate [cytoplasm] + Sodium [cytoplasm] | several | - | G_OCZ67873__46__1 | -
Acetate reversible transport via proton symport (periplasm) | H+ [periplasm] + Acetate [periplasm] <-> Acetate [cytoplasm] + H+ [cytoplasm] | several | - | G_ODA00098__46__1 | -
Adenine transport via proton symport (reversible) (periplasm) | H+ [periplasm] + Adenine [periplasm] <-> H+ [cytoplasm] + Adenine [cytoplasm] | several | - | G_OCZ67786__46__1 or G_OCZ74972__46__1 or G_OCZ74972__46__1 | -
CO2 transporter via diffusion (periplasm) | CO2 [periplasm] <-> CO2 [cytoplasm] | several | - | none (spontaneous) | -
L-alanine transport via ABC system (periplasm) | ATP [cytoplasm] + H2O [cytoplasm] + L-Alanine [periplasm] -> H+ [cytoplasm] + ADP [cytoplasm] + Phosphate [cytoplasm] + L-Alanine [cytoplasm] | several | - | (G_OCZ99909__46__1 or G_ODA10831__46__1 or G_ODA10831__46__1 or G_ODA10918__46__1 or G_ODA05762__46__1 or G_OCZ92135__46__1 or G_OCZ69613__46__1) and (G_ODA10832__46__1 or G_ODA10903__46__1 or G_ODA05763__46__1 or G_ODA00317__46__1 or G_OCZ92136__46__1 or G_OCZ69612__46__1) and (G_ODA10833__46__1 or G_ODA05764__46__1 or G_OCZ92137__46__1) and (G_ODA10834__46__1 or G_ODA05765__46__1 or G_OCZ92138__46__1) and (G_ODA10835__46__1 or G_ODA10844__46__1) | -
L-aspartate transport via ABC system (periplasm) | ATP [cytoplasm] + L-Aspartate [periplasm] + H2O [cytoplasm] -> H+ [cytoplasm] + L-Aspartate [cytoplasm] + ADP [cytoplasm] + Phosphate [cytoplasm] | several | 3.6.3.21 | (G_OCZ92482__46__1 or G_ODA01788__46__1 or G_ODA00245__46__1) and (G_OCZ92480__46__1 or G_ODA10508__46__1 or G_ODA08376__46__1 or G_ODA00063__46__1 or G_OCZ67767__46__1 or G_OCZ70458__46__1) and (G_OCZ92481__46__1 or G_ODA10514__46__1 or G_ODA07689__46__1) and G_OCZ92483__46__1 | -
L-aspartate uptake via facillitated diffusion | L-Aspartate [periplasm] <-> L-Aspartate [cytoplasm] | several | - | G_ODA00395__46__1 | -
L-aspartate transport in via proton symport (periplasm) | H+ [periplasm] + L-Aspartate [periplasm] -> H+ [cytoplasm] + L-Aspartate [cytoplasm] | several | - | G_OCZ70099__46__1 | -
Guanine transport via diffusion (periplasm) | Guanine [periplasm] <-> Guanine [cytoplasm] | several | - | G_OCZ74972__46__1 | -
Aspartate transport via proton symport (2 H) (periplasm) | 2 H+ [periplasm] + L-Aspartate [periplasm] -> 2 H+ [cytoplasm] + L-Aspartate [cytoplasm] | several | - | G_OCZ70099__46__1 | -
Hypoxanthine transport (periplasm) | Hypoxanthine [periplasm] <-> Hypoxanthine [cytoplasm] | several | - | G_OCZ74972__46__1 | -
Nicotinic acid uptake (periplasm) | Nicotinate [periplasm] -> Nicotinate [cytoplasm] | several | - | - | -
Carnitine/butyrobetaine antiporter (periplasm) | Gamma-butyrobetaine [cytoplasm] + L-Carnitine [periplasm] -> Gamma-butyrobetaine [periplasm] + L-Carnitine [cytoplasm] | several | - | G_OCZ63687__46__1 | -
L-carnitine outward transport (H+ antiport) | H+ [periplasm] + L-Carnitine [periplasm] <-> H+ [cytoplasm] + L-Carnitine [cytoplasm] | several | - | G_OCZ83752__46__1 | -
Fumarate transport via proton symport (2 H) (periplasm) | Fumarate [periplasm] + 2 H+ [periplasm] -> 2 H+ [cytoplasm] + Fumarate [cytoplasm] | several | - | G_OCZ70099__46__1 | -
Fumarate transport via diffusion in (periplasm) | Fumarate [periplasm] <-> Fumarate [cytoplasm] | several | - | G_ODA00395__46__1 | -
Succinate:fumarate antiporter (periplasm) | Fumarate [periplasm] + Succinate [cytoplasm] <-> Succinate [periplasm] + Fumarate [cytoplasm] | several | - | - | -
Succinate transport via proton symport (2 H) (periplasm) | 2 H+ [periplasm] + Succinate [periplasm] -> 2 H+ [cytoplasm] + Succinate [cytoplasm] | several | - | G_OCZ70099__46__1 or G_ODA00050__46__1 | -
Tartrate/succinate antiporter (periplasm) | L-tartrate [periplasm] + Succinate [cytoplasm] <-> L-tartrate [cytoplasm] + Succinate [periplasm] | several | - | G_OCZ70499__46__1 | -
Succinate:malate antiporter (periplasm) | L-Malate [periplasm] + Succinate [cytoplasm] <-> Succinate [periplasm] + L-Malate [cytoplasm] | several | - | - | -
Succinate transport via diffusion in (periplasm) | Succinate [periplasm] <-> Succinate [cytoplasm] | several | - | G_ODA00395__46__1 | -
Citrate transport via succinate antiport (periplasm) | Citrate [periplasm] + Succinate [cytoplasm] -> Succinate [periplasm] + Citrate [cytoplasm] | several | - | G_OCZ70499__46__1 | -
Cytosine transport in via proton symport (periplasm) | H+ [periplasm] + Cytosine [periplasm] -> H+ [cytoplasm] + Cytosine [cytoplasm] | several | - | - | -
Acetaldehyde reversible transport (periplasm) | Acetaldehyde [periplasm] <-> Acetaldehyde [cytoplasm] | several | - | none (spontaneous) | -
2-dehydro-3-deoxy-D-gluconate transport via proton symport, reversible (periplasm) | H+ [periplasm] + 2-Dehydro-3-deoxy-D-gluconate [periplasm] <-> 2-Dehydro-3-deoxy-D-gluconate [cytoplasm] + H+ [cytoplasm] | several | - | G_OCZ85257__46__1 | -
Butanesulfonate transport via ABC system (periplasm) | ATP [cytoplasm] + Butanesulfonate [periplasm] + H2O [cytoplasm] -> H+ [cytoplasm] + ADP [cytoplasm] + Phosphate [cytoplasm] + Butanesulfonate [cytoplasm] | several | - | (G_OCZ94865__46__1 and G_OCZ94860__46__1 and G_OCZ94858__46__1) or (G_OCZ86081__46__1 and G_OCZ86083__46__1 and (G_OCZ86082__46__1 or G_OCZ86082__46__1)) | -
Butyrate transport via proton symport, reversible (periplasm) | H+ [periplasm] + Butyrate (n-C4:0) [periplasm] <-> H+ [cytoplasm] + Butyrate (n-C4:0) [cytoplasm] | several | - | G_OCZ92119__46__1 | -
Enterochelin transport (secretion) | H+ [periplasm] + Enterochelin [cytoplasm] -> H+ [cytoplasm] + Enterochelin [periplasm] | several | - | G_ODA06855__46__1 | -
Phenylacetaldehyde reversible transport via proton symport (periplasm) | H+ [periplasm] + Phenylacetaldehyde [periplasm] <-> H+ [cytoplasm] + Phenylacetaldehyde [cytoplasm] | several | - | - | -
Isethionate transport via ABC system (periplasm) | Isethionic acid [periplasm] + ATP [cytoplasm] + H2O [cytoplasm] -> H+ [cytoplasm] + ADP [cytoplasm] + Phosphate [cytoplasm] + Isethionic acid [cytoplasm] | several | - | (G_OCZ86081__46__1 and G_OCZ86083__46__1 and (G_OCZ86082__46__1 or G_OCZ86082__46__1)) or (G_OCZ94865__46__1 and G_OCZ94860__46__1 and G_OCZ94858__46__1) or G_OCZ97313__46__1 | -
Na+/myo-inositol symporter (periplasm) | Sodium [periplasm] + Myo-Inositol [periplasm] -> Myo-Inositol [cytoplasm] + Sodium [cytoplasm] | several | - | - | -
Formaldehyde transport via diffusion (periplasm) | Formaldehyde [periplasm] <-> Formaldehyde [cytoplasm] | several | - | none (spontaneous) | -
L-leucine transport via ABC system (periplasm) | ATP [cytoplasm] + H2O [cytoplasm] + L-Leucine [periplasm] -> H+ [cytoplasm] + ADP [cytoplasm] + Phosphate [cytoplasm] + L-Leucine [cytoplasm] | several | - | (G_OCZ99909__46__1 or G_ODA10831__46__1 or G_ODA10831__46__1 or G_ODA10918__46__1 or G_ODA05762__46__1 or G_OCZ92135__46__1 or G_OCZ69613__46__1) and (G_ODA10832__46__1 or G_ODA10903__46__1 or G_ODA05763__46__1 or G_ODA00317__46__1 or G_OCZ92136__46__1 or G_OCZ69612__46__1) and (G_ODA10833__46__1 or G_ODA05764__46__1 or G_OCZ92137__46__1) and (G_ODA10834__46__1 or G_ODA05765__46__1 or G_OCZ92138__46__1) and (G_ODA10835__46__1 or G_ODA10844__46__1) | -
L-lactate reversible transport via proton symport (periplasm) | H+ [periplasm] + L-Lactate [periplasm] <-> H+ [cytoplasm] + L-Lactate [cytoplasm] | several | - | - | -
Malate transport via proton symport (2 H) (periplasm) | 2 H+ [periplasm] + L-Malate [periplasm] -> 2 H+ [cytoplasm] + L-Malate [cytoplasm] | several | - | G_OCZ70099__46__1 | -
Malate transport via proton symport (3 H) (periplasm) | 3 H+ [periplasm] + L-Malate [periplasm] -> 3 H+ [cytoplasm] + L-Malate [cytoplasm] | several | - | G_OCZ71600__46__1 or G_OCZ68798__46__1 or G_OCZ93538__46__1 or G_OCZ73456__46__1 or G_OCZ86068__46__1 | -
L-methionine transport via ABC system (periplasm) | ATP [cytoplasm] + L-Methionine [periplasm] + H2O [cytoplasm] -> H+ [cytoplasm] + ADP [cytoplasm] + L-Methionine [cytoplasm] + Phosphate [cytoplasm] | several | - | ((G_OCZ94856__46__1 or G_OCZ94864__46__1 or G_ODA15732__46__1 or G_OCZ65216__46__1 or G_OCZ96053__46__1 or G_OCZ69633__46__1 or G_OCZ70495__46__1) and (G_OCZ94862__46__1 or G_ODA15734__46__1 or G_ODA15734__46__1)) or G_OCZ94863__46__1 or G_ODA15733__46__1 or G_OCZ96054__46__1 | -
NMN permease (periplasm) | NMN [periplasm] -> NMN [cytoplasm] | several | - | G_ODA12277__46__1 or G_OCZ99810__46__1 | -
Pantothenate sodium symporter (periplasm) | (R)-Pantothenate [periplasm] + Sodium [periplasm] -> (R)-Pantothenate [cytoplasm] + Sodium [cytoplasm] | several | - | - | -
D-methionine transport via ABC system (periplasm) | ATP [cytoplasm] + H2O [cytoplasm] + D-Methionine [periplasm] -> H+ [cytoplasm] + D-Methionine [cytoplasm] + ADP [cytoplasm] + Phosphate [cytoplasm] | several | - | ((G_OCZ94856__46__1 or G_OCZ94864__46__1 or G_ODA15732__46__1 or G_OCZ65216__46__1 or G_OCZ96053__46__1 or G_OCZ69633__46__1 or G_OCZ70495__46__1) and (G_OCZ94862__46__1 or G_ODA15734__46__1 or G_ODA15734__46__1)) or G_OCZ94863__46__1 or G_ODA15733__46__1 or G_OCZ96054__46__1 | -
L-idonate transport via proton symport, reversible (periplasm) | H+ [periplasm] + L-Idonate [periplasm] <-> H+ [cytoplasm] + L-Idonate [cytoplasm] | several | 3.6.3 | G_OCZ73441__46__1 | -
L-isoleucine transport via ABC system (periplasm) | ATP [cytoplasm] + L-Isoleucine [periplasm] + H2O [cytoplasm] -> H+ [cytoplasm] + ADP [cytoplasm] + Phosphate [cytoplasm] + L-Isoleucine [cytoplasm] | several | - | (G_OCZ99909__46__1 or G_ODA10831__46__1 or G_ODA10831__46__1 or G_ODA10918__46__1 or G_ODA05762__46__1 or G_OCZ92135__46__1 or G_OCZ69613__46__1) and (G_ODA10832__46__1 or G_ODA10903__46__1 or G_ODA05763__46__1 or G_ODA00317__46__1 or G_OCZ92136__46__1 or G_OCZ69612__46__1) and (G_ODA10833__46__1 or G_ODA05764__46__1 or G_OCZ92137__46__1) and (G_ODA10834__46__1 or G_ODA05765__46__1 or G_OCZ92138__46__1) and (G_ODA10835__46__1 or G_ODA10844__46__1) | -
L-proline transport via ABC system (periplasm) | ATP [cytoplasm] + L-Proline [periplasm] + H2O [cytoplasm] -> H+ [cytoplasm] + ADP [cytoplasm] + Phosphate [cytoplasm] + L-Proline [cytoplasm] | several | - | G_ODA00324__46__1 and G_ODA00323__46__1 | -
L-proline reversible transport via proton symport (periplasm) | H+ [periplasm] + L-Proline [periplasm] <-> H+ [cytoplasm] + L-Proline [cytoplasm] | several | - | G_OCZ83752__46__1 or G_OCZ73654__46__1 | -
Putrescine transport via ABC system (periplasm) | Putrescine [periplasm] + ATP [cytoplasm] + H2O [cytoplasm] -> H+ [cytoplasm] + ADP [cytoplasm] + Phosphate [cytoplasm] + Putrescine [cytoplasm] | several | 3.6.3.31 | (G_OCZ73731__46__1 and G_OCZ73730__46__1 and G_OCZ73732__46__1 and G_OCZ73729__46__1) or (G_OCZ83779__46__1 and (G_OCZ83778__46__1 or G_OCZ67166__46__1) and G_OCZ83776__46__1 and G_OCZ83777__46__1) | -
Putrescine/ornithine antiporter (periplasm) | Putrescine [periplasm] + Ornithine [cytoplasm] <-> Ornithine [periplasm] + Putrescine [cytoplasm] | several | - | G_OCZ74210__46__1 | -
Ornithine transport via ABC system (periplasm) | ATP [cytoplasm] + Ornithine [periplasm] + H2O [cytoplasm] -> H+ [cytoplasm] + ADP [cytoplasm] + Phosphate [cytoplasm] + Ornithine [cytoplasm] | several | 3.6.3.21 | G_OCZ94090__46__1 and G_OCZ76499__46__1 and G_OCZ76470__46__1 | -
L-carnitine transport via ABC system (periplasm) | ATP [cytoplasm] + L-Carnitine [periplasm] + H2O [cytoplasm] -> H+ [cytoplasm] + ADP [cytoplasm] + Phosphate [cytoplasm] + L-Carnitine [cytoplasm] | several | - | G_ODA00324__46__1 and G_ODA00323__46__1 | -
Crotonobetaine transport via ABC system (periplasm) | Crotonobetaine [periplasm] + ATP [cytoplasm] + H2O [cytoplasm] -> H+ [cytoplasm] + Crotonobetaine [cytoplasm] + ADP [cytoplasm] + Phosphate [cytoplasm] | several | - | (G_ODA00322__46__1 or G_OCZ63748__46__1) and G_ODA00324__46__1 | -
Cronobetaine outward transport (H+ antiport) | Crotonobetaine [periplasm] + H+ [periplasm] <-> H+ [cytoplasm] + Crotonobetaine [cytoplasm] | several | - | G_OCZ83752__46__1 | -
D-fructuronate transport via proton symport, reversible (periplasm) | H+ [periplasm] + D-Fructuronate [periplasm] <-> H+ [cytoplasm] + D-Fructuronate [cytoplasm] | several | - | G_OCZ73441__46__1 | -
S-methylmethionine permease (periplasm) | H+ [periplasm] + S-Methyl-L-methionine [periplasm] -> H+ [cytoplasm] + S-Methyl-L-methionine [cytoplasm] | several | - | G_ODA10881__46__1 | -
Glycolate transport via sodium symport (periplasm) | Sodium [periplasm] + Glycolate [periplasm] -> Glycolate [cytoplasm] + Sodium [cytoplasm] | several | - | G_OCZ67873__46__1 | -
Glycolate transport via proton symport, reversible (periplasm) | H+ [periplasm] + Glycolate [periplasm] <-> H+ [cytoplasm] + Glycolate [cytoplasm] | several | - | - | -
Glycerol transport via channel (periplasm) | Glycerol [cytoplasm] <-> Glycerol [periplasm] | several | - | - | -
H2O transport via diffusion (periplasm) | H2O [periplasm] <-> H2O [cytoplasm] | several | - | G_OCZ94050__46__1 | -
L-glutamine transport via ABC system (periplasm) | ATP [cytoplasm] + L-Glutamine [periplasm] + H2O [cytoplasm] -> H+ [cytoplasm] + ADP [cytoplasm] + Phosphate [cytoplasm] + L-Glutamine [cytoplasm] | several | 3.6.3.21 | G_ODA10893__46__1 and G_ODA10892__46__1 and G_ODA10894__46__1 | -
L-glutamate transport via ABC system (periplasm) | ATP [cytoplasm] + H2O [cytoplasm] + L-Glutamate [periplasm] -> H+ [cytoplasm] + ADP [cytoplasm] + Phosphate [cytoplasm] + L-Glutamate [cytoplasm] | several | 3.6.3.21 | G_OCZ92482__46__1 and G_OCZ92480__46__1 and G_OCZ92481__46__1 and G_OCZ92483__46__1 | -
4-aminobutyrate/glutamate antiport (periplasm) | 4-Aminobutanoate [cytoplasm] + L-Glutamate [periplasm] <-> 4-Aminobutanoate [periplasm] + L-Glutamate [cytoplasm] | several | - | G_OCZ76465__46__1 | -
4-aminobutyrate transport in via proton symport (periplasm) | H+ [periplasm] + 4-Aminobutanoate [periplasm] -> H+ [cytoplasm] + 4-Aminobutanoate [cytoplasm] | several | - | G_ODA01350__46__1 | -
L-glutamate transport via proton symport, reversible (periplasm) | H+ [periplasm] + L-Glutamate [periplasm] <-> H+ [cytoplasm] + L-Glutamate [cytoplasm] | several | - | G_OCZ70099__46__1 | -
L-histidine transport via ABC system (periplasm) | L-Histidine [periplasm] + ATP [cytoplasm] + H2O [cytoplasm] -> H+ [cytoplasm] + ADP [cytoplasm] + Phosphate [cytoplasm] + L-Histidine [cytoplasm] | several | 3.6.3.21 | (G_OCZ94090__46__1 and G_OCZ76499__46__1) or G_OCZ76470__46__1 or G_OCZ76471__46__1 | -
L-histidine reversible transport via proton symport (periplasm) | H+ [periplasm] + L-Histidine [periplasm] <-> H+ [cytoplasm] + L-Histidine [cytoplasm] | several | - | G_OCZ73654__46__1 | -
Na+/glutamate symport (periplasm) | Sodium [periplasm] + L-Glutamate [periplasm] -> L-Glutamate [cytoplasm] + Sodium [cytoplasm] | several | - | G_OCZ68399__46__1 | -
Glyceraldehyde facilitated diffusion (periplasm) | D-Glyceraldehyde [periplasm] <-> D-Glyceraldehyde [cytoplasm] | several | - | G_OCZ94050__46__1 | -
D-galacturonate transport via proton symport, reversible (periplasm) | H+ [periplasm] + D-Galacturonate [periplasm] <-> H+ [cytoplasm] + D-Galacturonate [cytoplasm] | several | - | G_OCZ72744__46__1 or G_OCZ66831__46__1 | -
D-gluconate transport via proton symport, reversible (periplasm) | H+ [periplasm] + D-Gluconate [periplasm] <-> H+ [cytoplasm] + D-Gluconate [cytoplasm] | several | - | G_OCZ73441__46__1 | -
Urea transport via facilitate diffusion (periplasm) | Urea [periplasm] <-> Urea [cytoplasm] | several | - | G_OCZ65725__46__1 | -
Xanthine transport in via proton symport (periplasm) | H+ [periplasm] + Xanthine [periplasm] -> H+ [cytoplasm] + Xanthine [cytoplasm] | several | - | G_OCZ67786__46__1 | -
D-glucuronate transport via proton symport, reversible (periplasm) | H+ [periplasm] + D-Glucuronate [periplasm] <-> H+ [cytoplasm] + D-Glucuronate [cytoplasm] | several | - | G_OCZ85257__46__1 | -
Guanine transport in via proton symport (periplasm) | H+ [periplasm] + Guanine [periplasm] -> H+ [cytoplasm] + Guanine [cytoplasm] | several | - | G_OCZ67786__46__1 | -
H2s transport (periplasm) | Hydrogen sulfide [cytoplasm] -> Hydrogen sulfide [periplasm] | several | - | none (spontaneous) | -
L-homoserineserine efflux via proton symport | H+ [periplasm] + L-Homoserine [cytoplasm] -> H+ [cytoplasm] + L-Homoserine [periplasm] | several | - | G_OCZ70397__46__1 or G_OCZ70395__46__1 or G_OCZ88889__46__1 or G_ODA14224__46__1 or G_OCZ73457__46__1 or G_OCZ68383__46__1 or G_OCZ73022__46__1 or G_OCZ63830__46__1 or G_OCZ96023__46__1 or G_OCZ70395__46__1 or G_OCZ70444__46__1 or G_OCZ70444__46__1 | -
O-Acetyl-L-serine export via facilitated transport | O-Acetyl-L-serine [cytoplasm] -> O-Acetyl-L-serine [periplasm] | several | - | G_OCZ68383__46__1 or G_OCZ92485__46__1 | -
Phosphatidylglycerol transport via ABC system (n-C16:1, periplasm) | Phosphatidylglycerol (dihexadec-9-enoyl, n-C16:1) [cytoplasm] + ATP [cytoplasm] + H2O [cytoplasm] -> H+ [cytoplasm] + ADP [cytoplasm] + Phosphate [cytoplasm] + Phosphatidylglycerol (dihexadec-9-enoyl, n-C16:1) [periplasm] | several | - | G_ODA11278__46__1 | -
Phosphatidylglycerophosphate transport via ABC system (n-C12:0, periplasm) | ATP [cytoplasm] + H2O [cytoplasm] + Phosphatidylglycerophosphate (didodecanoyl, n-C12:0) [cytoplasm] -> H+ [cytoplasm] + ADP [cytoplasm] + Phosphate [cytoplasm] + Phosphatidylglycerophosphate (didodecanoyl, n-C12:0) [periplasm] | several | - | G_ODA11278__46__1 | -
Phosphatidylglycerophosphate transport via ABC system (n-C16:1, periplasm) | ATP [cytoplasm] + Phosphatidylglycerophosphate (dihexadec-9-enoyl, n-C16:1) [cytoplasm] + H2O [cytoplasm] -> H+ [cytoplasm] + ADP [cytoplasm] + Phosphate [cytoplasm] + Phosphatidylglycerophosphate (dihexadec-9-enoyl, n-C16:1) [periplasm] | several | - | G_ODA11278__46__1 | -
Phosphatidylglycerophosphate transport via ABC system (n-C18:1, periplasm) | ATP [cytoplasm] + H2O [cytoplasm] + Phosphatidylglycerophosphate (dioctadec-11-enoyl, n-C18:1) [cytoplasm] -> H+ [cytoplasm] + ADP [cytoplasm] + Phosphate [cytoplasm] + Phosphatidylglycerophosphate (dioctadec-11-enoyl, n-C18:1) [periplasm] | several | - | G_ODA11278__46__1 | -
Phosphatidate transport via ABC system (n-C12:0, periplasm) | ATP [cytoplasm] + H2O [cytoplasm] + 1,2-didodecanoyl-sn-glycerol 3-phosphate [cytoplasm] -> H+ [cytoplasm] + ADP [cytoplasm] + Phosphate [cytoplasm] + 1,2-didodecanoyl-sn-glycerol 3-phosphate [periplasm] | several | - | G_ODA11278__46__1 | -
Phosphatidate transport via ABC system (n-C16:0, periplasm) | 1,2-dihexadecanoyl-sn-glycerol 3-phosphate [cytoplasm] + ATP [cytoplasm] + H2O [cytoplasm] -> H+ [cytoplasm] + ADP [cytoplasm] + Phosphate [cytoplasm] + 1,2-dihexadecanoyl-sn-glycerol 3-phosphate [periplasm] | several | - | G_ODA11278__46__1 | -
Hexanoate transport via proton symport, reversible (periplasm) | H+ [periplasm] + Hexanoate (n-C6:0) [periplasm] <-> H+ [cytoplasm] + Hexanoate (n-C6:0) [cytoplasm] | several | - | G_OCZ92119__46__1 | -
Sn-glycerol-3-phosphoethanolamine transport via ABC system (periplasm) | Sn-Glycero-3-phosphoethanolamine [periplasm] + ATP [cytoplasm] + H2O [cytoplasm] -> H+ [cytoplasm] + ADP [cytoplasm] + Phosphate [cytoplasm] + Sn-Glycero-3-phosphoethanolamine [cytoplasm] | several | - | (G_OCZ73472__46__1 or G_ODA10837__46__1) and (G_OCZ73471__46__1 or G_ODA10840__46__1) and G_ODA10839__46__1 and G_ODA10838__46__1 | -
Sn-glycerol-3-phosphocholine transport via ABC system (periplasm) | ATP [cytoplasm] + Sn-Glycero-3-phosphocholine [periplasm] + H2O [cytoplasm] -> H+ [cytoplasm] + Sn-Glycero-3-phosphocholine [cytoplasm] + ADP [cytoplasm] + Phosphate [cytoplasm] | several | - | (G_OCZ73472__46__1 or G_ODA10837__46__1) and (G_OCZ73471__46__1 or G_ODA10840__46__1) and G_ODA10839__46__1 and G_ODA10838__46__1 | -
Phosphatidate transport via ABC system (n-C18:1, periplasm) | 1,2-dioctadec-11-enoyl-sn-glycerol 3-phosphate [cytoplasm] + ATP [cytoplasm] + H2O [cytoplasm] -> H+ [cytoplasm] + ADP [cytoplasm] + Phosphate [cytoplasm] + 1,2-dioctadec-11-enoyl-sn-glycerol 3-phosphate [periplasm] | several | - | G_ODA11278__46__1 | -
Phosphatidylglycerol transport via ABC system (n-C16:0, periplasm) | ATP [cytoplasm] + Phosphatidylglycerol (dihexadecanoyl, n-C16:0) [cytoplasm] + H2O [cytoplasm] -> H+ [cytoplasm] + ADP [cytoplasm] + Phosphate [cytoplasm] + Phosphatidylglycerol (dihexadecanoyl, n-C16:0) [periplasm] | several | - | G_ODA11278__46__1 | -
Phosphatidylglycerophosphate transport via ABC system (n-C14:0, periplasm) | ATP [cytoplasm] + Phosphatidylglycerophosphate (ditetradecanoyl, n-C14:0) [cytoplasm] + H2O [cytoplasm] -> H+ [cytoplasm] + ADP [cytoplasm] + Phosphate [cytoplasm] + Phosphatidylglycerophosphate (ditetradecanoyl, n-C14:0) [periplasm] | several | - | G_ODA11278__46__1 | -
Hydrogen transport diffusion (periplasm) | Hydrogen [periplasm] <-> Hydrogen [cytoplasm] | several | - | none (spontaneous) | -
KDO(2)-lipid IV A transport via ABC system (periplasm) | ATP [cytoplasm] + H2O [cytoplasm] + KDO(2)-lipid IV(A) [cytoplasm] -> H+ [cytoplasm] + ADP [cytoplasm] + Phosphate [cytoplasm] + KDO(2)-lipid IV(A) [periplasm] | several | - | G_ODA11278__46__1 | -
Phosphatidylethanolamine transport via ABC system (n-C14:1, periplasm) | ATP [cytoplasm] + Phosphatidylethanolamine (ditetradec-7-enoyl, n-C14:1) [cytoplasm] + H2O [cytoplasm] -> H+ [cytoplasm] + ADP [cytoplasm] + Phosphate [cytoplasm] + Phosphatidylethanolamine (ditetradec-7-enoyl, n-C14:1) [periplasm] | several | - | G_ODA11278__46__1 | -
Phosphatidylethanolamine transport via ABC system (n-C16:0, periplasm) | ATP [cytoplasm] + Phosphatidylethanolamine (dihexadecanoyl, n-C16:0) [cytoplasm] + H2O [cytoplasm] -> H+ [cytoplasm] + ADP [cytoplasm] + Phosphate [cytoplasm] + Phosphatidylethanolamine (dihexadecanoyl, n-C16:0) [periplasm] | several | - | G_ODA11278__46__1 | -
Phosphatidylethanolamine transport via ABC system (n-C16:1, periplasm) | ATP [cytoplasm] + H2O [cytoplasm] + Phosphatidylethanolamine (dihexadec-9enoyl, n-C16:1) [cytoplasm] -> H+ [cytoplasm] + ADP [cytoplasm] + Phosphate [cytoplasm] + Phosphatidylethanolamine (dihexadec-9enoyl, n-C16:1) [periplasm] | several | - | G_ODA11278__46__1 | -
Phosphatidylglycerol transport via ABC system (n-C14:0, periplasm) | ATP [cytoplasm] + H2O [cytoplasm] + Phosphatidylglycerol (ditetradecanoyl, n-C14:0) [cytoplasm] -> H+ [cytoplasm] + ADP [cytoplasm] + Phosphate [cytoplasm] + Phosphatidylglycerol (ditetradecanoyl, n-C14:0) [periplasm] | several | - | G_ODA11278__46__1 | -
Phosphatidylglycerol transport via ABC system (n-C14:1, periplasm) | ATP [cytoplasm] + H2O [cytoplasm] + Phosphatidylglycerol (ditetradec-7-enoyl, n-C14:1) [cytoplasm] -> H+ [cytoplasm] + Phosphatidylglycerol (ditetradec-7-enoyl, n-C14:1) [periplasm] + ADP [cytoplasm] + Phosphate [cytoplasm] | several | - | G_ODA11278__46__1 | -
Phosphatidylglycerol transport via ABC system (n-C18:0, periplasm) | ATP [cytoplasm] + Phosphatidylglycerol (dioctadecanoyl, n-C18:0) [cytoplasm] + H2O [cytoplasm] -> H+ [cytoplasm] + ADP [cytoplasm] + Phosphate [cytoplasm] + Phosphatidylglycerol (dioctadecanoyl, n-C18:0) [periplasm] | several | - | G_ODA11278__46__1 | -
Phosphatidylglycerol transport via ABC system (n-C18:1, periplasm) | ATP [cytoplasm] + H2O [cytoplasm] + Phosphatidylglycerol (dioctadec-11-enoyl, n-C18:1) [cytoplasm] -> H+ [cytoplasm] + ADP [cytoplasm] + Phosphate [cytoplasm] + Phosphatidylglycerol (dioctadec-11-enoyl, n-C18:1) [periplasm] | several | - | G_ODA11278__46__1 | -
Phosphatidylglycerophosphate transport via ABC system (n-C14:1, periplasm) | Phosphatidylglycerophosphate (ditetradec-7-enoyl, n-C14:1) [cytoplasm] + ATP [cytoplasm] + H2O [cytoplasm] -> H+ [cytoplasm] + ADP [cytoplasm] + Phosphate [cytoplasm] + Phosphatidylglycerophosphate (ditetradec-7-enoyl, n-C14:1) [periplasm] | several | - | G_ODA11278__46__1 | -
Phosphatidylglycerophosphate transport via ABC system (n-C16:0, periplasm) | ATP [cytoplasm] + Phosphatidylglycerophosphate (dihexadecanoyl, n-C16:0) [cytoplasm] + H2O [cytoplasm] -> H+ [cytoplasm] + Phosphatidylglycerophosphate (dihexadecanoyl, n-C16:0) [periplasm] + ADP [cytoplasm] + Phosphate [cytoplasm] | several | - | G_ODA11278__46__1 | -
Phosphatidylglycerophosphate transport via ABC system (n-C18:0, periplasm) | ATP [cytoplasm] + H2O [cytoplasm] + Phosphatidylglycerophosphate (dioctadecanoyl, n-C18:0) [cytoplasm] -> H+ [cytoplasm] + ADP [cytoplasm] + Phosphate [cytoplasm] + Phosphatidylglycerophosphate (dioctadecanoyl, n-C18:0) [periplasm] | several | - | G_OCZ91536__46__1 | -
Phosphatidate transport via ABC system (n-C14:0, periplasm) | 1,2-ditetradecanoyl-sn-glycerol 3-phosphate [cytoplasm] + ATP [cytoplasm] + H2O [cytoplasm] -> H+ [cytoplasm] + ADP [cytoplasm] + Phosphate [cytoplasm] + 1,2-ditetradecanoyl-sn-glycerol 3-phosphate [periplasm] | several | - | G_ODA11278__46__1 | -
Phosphatidylglycerol transport via ABC system (n-C12:0, periplasm) | Phosphatidylglycerol (didodecanoyl, n-C12:0) [cytoplasm] + ATP [cytoplasm] + H2O [cytoplasm] -> H+ [cytoplasm] + ADP [cytoplasm] + Phosphate [cytoplasm] + Phosphatidylglycerol (didodecanoyl, n-C12:0) [periplasm] | several | - | G_ODA11278__46__1 | -
Phosphatidylethanolamine transport via ABC system (n-C14:0, periplasm) | ATP [cytoplasm] + H2O [cytoplasm] + Phosphatidylethanolamine (ditetradecanoyl, n-C14:0) [cytoplasm] -> H+ [cytoplasm] + Phosphatidylethanolamine (ditetradecanoyl, n-C14:0) [periplasm] + ADP [cytoplasm] + Phosphate [cytoplasm] | several | - | G_ODA11278__46__1 | -
Phosphatidate transport via ABC system (n-C14:1, periplasm) | 1,2-ditetradec-7-enoyl-sn-glycerol 3-phosphate [cytoplasm] + ATP [cytoplasm] + H2O [cytoplasm] -> H+ [cytoplasm] + ADP [cytoplasm] + Phosphate [cytoplasm] + 1,2-ditetradec-7-enoyl-sn-glycerol 3-phosphate [periplasm] | several | - | G_ODA11278__46__1 | -
Phosphatidate transport via ABC system (n-C16:1, periplasm) | ATP [cytoplasm] + 1,2-dihexadec-9-enoyl-sn-glycerol 3-phosphate [cytoplasm] + H2O [cytoplasm] -> H+ [cytoplasm] + ADP [cytoplasm] + Phosphate [cytoplasm] + 1,2-dihexadec-9-enoyl-sn-glycerol 3-phosphate [periplasm] | several | - | G_ODA11278__46__1 | -
Phosphatidate transport via ABC system (n-C18:0, periplasm) | ATP [cytoplasm] + H2O [cytoplasm] + 1,2-dioctadecanoyl-sn-glycerol 3-phosphate [cytoplasm] -> H+ [cytoplasm] + ADP [cytoplasm] + Phosphate [cytoplasm] + 1,2-dioctadecanoyl-sn-glycerol 3-phosphate [periplasm] | several | - | G_ODA11278__46__1 | -
Phosphatidylethanolamine transport via ABC system (n-C12:0, periplasm) | ATP [cytoplasm] + Phosphatidylethanolamine (didodecanoyl, n-C12:0) [cytoplasm] + H2O [cytoplasm] -> H+ [cytoplasm] + Phosphatidylethanolamine (didodecanoyl, n-C12:0) [periplasm] + ADP [cytoplasm] + Phosphate [cytoplasm] | several | - | G_ODA11278__46__1 | -
Phosphatidylethanolamine transport via ABC system (n-C18:0, periplasm) | ATP [cytoplasm] + H2O [cytoplasm] + Phosphatidylethanolamine (dioctadecanoyl, n-C18:0) [cytoplasm] -> H+ [cytoplasm] + ADP [cytoplasm] + Phosphate [cytoplasm] + Phosphatidylethanolamine (dioctadecanoyl, n-C18:0) [periplasm] | several | - | G_ODA11278__46__1 | -
Phosphatidylethanolamine transport via ABC system (n-C18:1, periplasm) | ATP [cytoplasm] + Phosphatidylethanolamine (dioctadec-11-enoyl, n-C18:1) [cytoplasm] + H2O [cytoplasm] -> H+ [cytoplasm] + ADP [cytoplasm] + Phosphate [cytoplasm] + Phosphatidylethanolamine (dioctadec-11-enoyl, n-C18:1) [periplasm] | several | - | G_ODA11278__46__1 | -
Thiol:disulfide reductase (DsbG) | Fused thiol:disulfide interchange protein (reduced) [cytoplasm] + Periplasmic disulfide isomerase/thiol-disulphide oxidase (oxidized) [periplasm] -> Fused thiol:disulfide interchange protein (oxidized) [cytoplasm] + Periplasmic disulfide isomerase/thiol-disulphide oxidase (reduced) [periplasm] | several | - | G_OCZ77920__46__1 or G_OCZ92371__46__1 | -
5-Dehydro-D-gluconate transport via proton symport, reversible (periplasm) | H+ [periplasm] + 5-Dehydro-D-gluconate [periplasm] <-> H+ [cytoplasm] + 5-Dehydro-D-gluconate [cytoplasm] | several | - | G_OCZ73441__46__1 | -
L-alanine transport in via sodium symport (periplasm) | Sodium [periplasm] + L-Alanine [periplasm] -> L-Alanine [cytoplasm] + Sodium [cytoplasm] | several | - | - | -
Na+/Propionate symporter (periplasm) | Sodium [periplasm] + Propionate (n-C3:0) [periplasm] -> Propionate (n-C3:0) [cytoplasm] + Sodium [cytoplasm] | several | - | G_ODA05767__46__1 | -
D-Malate transport via proton symport (2 H) (periplasm) | 2 H+ [periplasm] + D-Malate [periplasm] -> 2 H+ [cytoplasm] + D-Malate [cytoplasm] | several | - | G_OCZ70099__46__1 | -
Fructoselysine transport via proton symport (periplasm) | H+ [periplasm] + Fructoselysine [periplasm] -> H+ [cytoplasm] + Fructoselysine [cytoplasm] | several | - | G_ODA10881__46__1 | -
Psicoselysine transport via proton symport (periplasm) | H+ [periplasm] + Psicoselysine [periplasm] -> H+ [cytoplasm] + Psicoselysine [cytoplasm] | several | - | G_ODA10881__46__1 | -
Methanol reversible transport via diffusion (periplasm) | Methanol [periplasm] <-> Methanol [cytoplasm] | several | - | none (spontaneous) | -
Ethanol reversible transport via diffusion (periplasm) | Ethanol [periplasm] <-> Ethanol [cytoplasm] | several | - | none (spontaneous) | -
Dimethyl sulfoxide transport via diffusion (periplasm) | Dimethyl sulfoxide [periplasm] <-> Dimethyl sulfoxide [cytoplasm] | several | - | none (spontaneous) | -
Pyridoxal import | Pyridoxal [periplasm] -> Pyridoxal [cytoplasm] | several | - | - | -
Na+/ 2,3-Dioxo-L-gulonate symport (periplasm) | Sodium [periplasm] + 2,3-Dioxo-L-gulonate [periplasm] -> 2,3-Dioxo-L-gulonate [cytoplasm] + Sodium [cytoplasm] | several | - | G_OCZ81852__46__1 and G_OCZ81851__46__1 | -
Quinate transport (periplasm) | Quinate [periplasm] <-> Quinate [cytoplasm] | several | - | - | -
Cystine efflux transport | L Cystine [cytoplasm] -> L Cystine [periplasm] | several | - | G_OCZ69461__46__1 | -
4-hydroxybenzoate transport out via antiporter | H+ [periplasm] + 4-Hydroxybenzoate [cytoplasm] -> H+ [cytoplasm] + 4-Hydroxybenzoate [periplasm] | several | - | G_OCZ67431__46__1 | -
L-isoleucine reversible transport via proton symport (periplasm) | H+ [periplasm] + L-Isoleucine [periplasm] -> H+ [cytoplasm] + L-Isoleucine [cytoplasm] | several | - | - | -
1-O-methyl-Beta-D-glucuronate transport via proton symport (periplasm) | H+ [periplasm] + 1-O-methyl-Beta-D-glucuronate [periplasm] -> 1-O-methyl-Beta-D-glucuronate [cytoplasm] + H+ [cytoplasm] | several | - | - | -
Copper transport out via permease (no H+) | Cu+ [cytoplasm] -> Cu+ [periplasm] | several | - | G_OCZ97493__46__1 or G_OCZ83788__46__1 or G_OCZ73432__46__1 or G_OCZ83788__46__1 or G_OCZ76539__46__1 or G_OCZ97264__46__1 or G_OCZ97264__46__1 | -
Uric acid transporter | H+ [periplasm] + Urate [periplasm] -> H+ [cytoplasm] + Urate [cytoplasm] | several | - | G_OCZ73196__46__1 or G_OCZ67786__46__1 | -
L-valine reversible transport via proton symport (periplasm) | L-Valine [periplasm] + H+ [periplasm] -> H+ [cytoplasm] + L-Valine [cytoplasm] | several | - | - | -
(S)-Propane-1,2-diol facilitated transport (periplasm) | (S)-Propane-1,2-diol [periplasm] <-> (S)-Propane-1,2-diol [cytoplasm] | several | - | - | -
Fumarate transport via proton symport (3 H) (periplasm) | Fumarate [periplasm] + 3 H+ [periplasm] -> 3 H+ [cytoplasm] + Fumarate [cytoplasm] | several | - | - | -

Subsystem: Transport, Inner Membrane